Transport, extracellular in Lactobacillus gasseri ATCC 33323 = JCM 1131
Subsystem of Lactobacillus gasseri ATCC 33323 (idlip/cg-pipeline), a genome-scale metabolic model of Lactobacillus gasseri ATCC 33323 = JCM 1131. It holds 133 reactions and 95 genes.

1. Acetaldehyde Reversible Transport
   acetaldehyde [extracellular] ⇌ acetaldehyde [cytoplasm]

2. N-Acetyl-D-glucosamine transport via PEP:Pyr PTS, EC 2.7.1.69
   N-acetyl-D-glucosamine [extracellular] + Phosphoenolpyruvate [cytoplasm] → N-acetyl-D-glucosamine 6-phosphate(2-) [cytoplasm] + pyruvate [cytoplasm]
   Genes: 324831.17.peg.1633 and 324831.17.peg.1354 and 324831.17.peg.1353 and 324831.17.peg.1633

3. Acetate Reversible Transport via Proton Symport
   acetate [extracellular] + H+ [extracellular] ⇌ acetate [cytoplasm] + H+ [cytoplasm]

4. Transport of S-adenosyl-L-homocysteine, secretion
   S-Adenosyl-L-homocysteine [cytoplasm] → S-Adenosyl-L-homocysteine [extracellular]

5. L-alanyl-L-aspartate transport via ABC system
   L-alanyl-L-aspartate [extracellular] + ATP [cytoplasm] + H2O [cytoplasm] → ADP [cytoplasm] + L-alanyl-L-aspartate [cytoplasm] + H+ [cytoplasm] + phosphate [cytoplasm]
   Genes: 324831.17.peg.764 or 324831.17.peg.768 or 324831.17.peg.1610 or 324831.17.peg.769 or 324831.17.peg.718 or 324831.17.peg.765 or 324831.17.peg.767

6. L-alanyl-L-glutamine transport via ABC system
   L-alanyl-L-glutamine [extracellular] + ATP [cytoplasm] + H2O [cytoplasm] → ADP [cytoplasm] + L-alanyl-L-glutamine [cytoplasm] + H+ [cytoplasm] + phosphate [cytoplasm]
   Genes: 324831.17.peg.764 or 324831.17.peg.768 or 324831.17.peg.1610 or 324831.17.peg.769 or 324831.17.peg.718 or 324831.17.peg.765 or 324831.17.peg.767

7. L-alanyl-L-glutamate transport via ABC system
   L-alanyl-L-glutamate [extracellular] + ATP [cytoplasm] + H2O [cytoplasm] → ADP [cytoplasm] + L-alanyl-L-glutamate [cytoplasm] + H+ [cytoplasm] + phosphate [cytoplasm]
   Genes: 324831.17.peg.764 or 324831.17.peg.768 or 324831.17.peg.1610 or 324831.17.peg.769 or 324831.17.peg.718 or 324831.17.peg.765 or 324831.17.peg.767

8. L-alanylglycine transport via ABC system
   L-alanylglycine [extracellular] + ATP [cytoplasm] + H2O [cytoplasm] → ADP [cytoplasm] + L-alanylglycine [cytoplasm] + H+ [cytoplasm] + phosphate [cytoplasm]
   Genes: 324831.17.peg.764 or 324831.17.peg.768 or 324831.17.peg.1610 or 324831.17.peg.769 or 324831.17.peg.718 or 324831.17.peg.765 or 324831.17.peg.767

9. L-alanyl-L-histidine transport via ABC system
   L-alanyl-L-histidine [extracellular] + ATP [cytoplasm] + H2O [cytoplasm] → ADP [cytoplasm] + L-alanyl-L-histidine [cytoplasm] + H+ [cytoplasm] + phosphate [cytoplasm]
   Genes: 324831.17.peg.764 or 324831.17.peg.768 or 324831.17.peg.1610 or 324831.17.peg.769 or 324831.17.peg.718 or 324831.17.peg.765 or 324831.17.peg.767

10. L-alanyl-L-leucine transport via ABC system
   L-alanyl-L-leucine [extracellular] + ATP [cytoplasm] + H2O [cytoplasm] → ADP [cytoplasm] + L-alanyl-L-leucine [cytoplasm] + H+ [cytoplasm] + phosphate [cytoplasm]
   Genes: 324831.17.peg.764 or 324831.17.peg.768 or 324831.17.peg.1610 or 324831.17.peg.769 or 324831.17.peg.718 or 324831.17.peg.765 or 324831.17.peg.767

11. L-alanyl-L-threonine transport via ABC system
   L-alanyl-L-threonine [extracellular] + ATP [cytoplasm] + H2O [cytoplasm] → ADP [cytoplasm] + L-alanyl-L-threonine [cytoplasm] + H+ [cytoplasm] + phosphate [cytoplasm]
   Genes: 324831.17.peg.764 or 324831.17.peg.768 or 324831.17.peg.1610 or 324831.17.peg.769 or 324831.17.peg.718 or 324831.17.peg.765 or 324831.17.peg.767

12. L-Alanine Reversible Transport via Proton Symport
   L-alanine [extracellular] + H+ [extracellular] ⇌ L-alanine [cytoplasm] + H+ [cytoplasm]

13. arbutin transport via PEP:Pyr PTS
   Arbutin [extracellular] + Phosphoenolpyruvate [cytoplasm] → Arbutin 6-phosphate [cytoplasm] + pyruvate [cytoplasm]
   Genes: 324831.17.peg.1354 and (324831.17.peg.1700 or 324831.17.peg.1613) and 324831.17.peg.1353 and (324831.17.peg.1700 or 324831.17.peg.1613) and (324831.17.peg.1700 or 324831.17.peg.1613)

14. L-arabinose transport via ABC system, EC 3.6.3.17
   L-arabinose [extracellular] + ATP [cytoplasm] + H2O [cytoplasm] → ADP [cytoplasm] + L-arabinose [cytoplasm] + H+ [cytoplasm] + phosphate [cytoplasm]
   Genes: 324831.17.peg.215

15. L arginine transport in via proton symport
   L-argininium(1+) [extracellular] + H+ [extracellular] → L-argininium(1+) [cytoplasm] + H+ [cytoplasm]

16. L-asparagine reversible transport via proton symport
   L-asparagine [extracellular] + H+ [extracellular] ⇌ L-asparagine [cytoplasm] + H+ [cytoplasm]

17. L-aspartate reversible transport via proton symport
   L-aspartate(1-) [extracellular] + H+ [extracellular] ⇌ L-aspartate(1-) [cytoplasm] + H+ [cytoplasm]

18. Calcium transport via proton antiport, irreversible
   calcium(2+) [extracellular] + H+ [cytoplasm] → calcium(2+) [cytoplasm] + H+ [extracellular]

19. cadmium transport out via ABC system, EC 3.6.3.3, 3.6.3.46
   ATP [cytoplasm] + Cadmium [cytoplasm] + H2O [cytoplasm] → ADP [cytoplasm] + Cadmium [extracellular] + H+ [cytoplasm] + phosphate [cytoplasm]
   Genes: 324831.17.peg.1817 or 324831.17.peg.1767

20. cadmium transport out via antiport, reversible
   Cadmium [cytoplasm] + H+ [extracellular] + potassium [extracellular] ⇌ Cadmium [extracellular] + H+ [cytoplasm] + potassium [cytoplasm]
   Genes: 324831.17.peg.322

21. potassium transport via uniport reversible (facilitated diffusion)
   potassium [extracellular] ⇌ potassium [cytoplasm]
   Genes: 324831.17.peg.424

22. Zinc transport out via antiport
   H+ [extracellular] + potassium [extracellular] + Zinc [cytoplasm] ⇌ H+ [cytoplasm] + potassium [cytoplasm] + Zinc [extracellular]
   Genes: 324831.17.peg.322

23. zinc transport via ABC system, EC 3.6.3.5
   ATP [cytoplasm] + H2O [cytoplasm] + Zinc [extracellular] → ADP [cytoplasm] + H+ [cytoplasm] + phosphate [cytoplasm] + Zinc [cytoplasm]
   Genes: 324831.17.peg.1666 and (324831.17.peg.1272 or 324831.17.peg.1667) and 324831.17.peg.1665

24. cellobiose transport via PEPPyr PTS
   cellobiose [extracellular] + Phosphoenolpyruvate [cytoplasm] → 6-Phospho-beta-D-glucosyl-(1,4)-D-glucose [cytoplasm] + pyruvate [cytoplasm]
   Genes: 324831.17.peg.192 or ((324831.17.peg.1792 or 324831.17.peg.186 or 324831.17.peg.193 or 324831.17.peg.1620 or 324831.17.peg.1422) and 324831.17.peg.191)

25. L-cysteinylglycine transport via ABC system
   ATP [cytoplasm] + L-cysteinylglycine [extracellular] + H2O [cytoplasm] → ADP [cytoplasm] + L-cysteinylglycine [cytoplasm] + H+ [cytoplasm] + phosphate [cytoplasm]
   Genes: 324831.17.peg.764 or 324831.17.peg.768 or 324831.17.peg.1610 or 324831.17.peg.769 or 324831.17.peg.718 or 324831.17.peg.765 or 324831.17.peg.767

26. CO2 Transporter via Diffusion
   CO2 [extracellular] ⇌ CO2 [cytoplasm]

27. cobalt transport in/out via permease (no H+)
   Co2+ [cytoplasm] ⇌ Co2+ [extracellular]
   Genes: 324831.17.peg.11 or 324831.17.peg.10 or 324831.17.peg.30

28. L-cysteine reversible transport via proton symport
   L-cysteine [extracellular] + H+ [extracellular] ⇌ L-cysteine [cytoplasm] + H+ [cytoplasm]

29. D-Alanine Transport via Proton Symport
   D-alanine [extracellular] + H+ [extracellular] ⇌ D-alanine [cytoplasm] + H+ [cytoplasm]
   Genes: 324831.17.peg.102 or 324831.17.peg.102

30. Dextrin uptake via ABC transporter
   ATP [cytoplasm] + Dextrin [extracellular] + H2O [cytoplasm] → ADP [cytoplasm] + Dextrin [cytoplasm] + H+ [cytoplasm] + phosphate [cytoplasm]

31. Deoxyribose transport via ABC system
   ATP [cytoplasm] + 2-deoxy-D-ribose [extracellular] + H2O [cytoplasm] → ADP [cytoplasm] + 2-deoxy-D-ribose [cytoplasm] + H+ [cytoplasm] + phosphate [cytoplasm]
   Genes: 324831.17.peg.1035

32. d_Serine transport via proton symport
   H+ [extracellular] + D-serine [extracellular] ⇌ H+ [cytoplasm] + D-serine [cytoplasm]
   Genes: 324831.17.peg.102

33. D-Lactate Transport via Proton Symport
   H+ [extracellular] + (R)-lactate [extracellular] ⇌ H+ [cytoplasm] + (R)-lactate [cytoplasm]

34. Ethanol Reversible Transport
   ethanol [extracellular] ⇌ ethanol [cytoplasm]

35. iron (II) transport via ABC system
   ATP [cytoplasm] + Fe2+ [extracellular] + H2O [cytoplasm] → ADP [cytoplasm] + Fe2+ [cytoplasm] + H+ [cytoplasm] + phosphate [cytoplasm]

36. iron (III) transport via ABC system, EC 3.6.3.30
   ATP [cytoplasm] + Fe3+ [extracellular] + H2O [cytoplasm] → ADP [cytoplasm] + Fe3+ [cytoplasm] + H+ [cytoplasm] + phosphate [cytoplasm]

37. Folate transport via proton simport
   Folate [extracellular] + H+ [extracellular] ⇌ Folate [cytoplasm] + H+ [cytoplasm]

38. formate transport via diffusion
   Formate [extracellular] ⇌ Formate [cytoplasm]

39. D-fructose transport via PEP:Pyr PTS
   D-Fructose [extracellular] + Phosphoenolpyruvate [cytoplasm] → D-Fructose 1-phosphate [cytoplasm] + pyruvate [cytoplasm]
   Genes: 324831.17.peg.1354 and 324831.17.peg.1353 and 324831.17.peg.1671 and 324831.17.peg.1671 and 324831.17.peg.1671

40. D-fructose transport in via proton symport reversible
   D-Fructose [extracellular] + H+ [extracellular] ⇌ D-Fructose [cytoplasm] + H+ [cytoplasm]

41. Galactitol transport via PEP:Pyr PTS
   galactitol [extracellular] + Phosphoenolpyruvate [cytoplasm] → Galactitol 1-phosphate [cytoplasm] + pyruvate [cytoplasm]
   Genes: (324831.17.peg.1777 or 324831.17.peg.1776) and 324831.17.peg.1354 and 324831.17.peg.1353

42. D-galactose transport via ABC system, EC 3.6.3.17
   ATP [cytoplasm] + D-Galactose [extracellular] + H2O [cytoplasm] → ADP [cytoplasm] + D-Galactose [cytoplasm] + H+ [cytoplasm] + phosphate [cytoplasm]

43. D-galactose transport via PTS system
   D-Galactose [extracellular] + Phosphoenolpyruvate [cytoplasm] → 6-Phospho-D-galactose [cytoplasm] + pyruvate [cytoplasm]
   Genes: 324831.13.peg.482 and 324831.13.peg.483 and 324831.13.peg.484

44. D-glucosamine transport via PEP:Pyr PTS
   D-Glucosamine [extracellular] + Phosphoenolpyruvate [cytoplasm] → D-Glucosamine 6-phosphate [cytoplasm] + pyruvate [cytoplasm]
   Genes: 324831.17.peg.1354 and 324831.17.peg.1353

45. Galacto-N-biose transport via PTS system
   Galacto-N-biose [extracellular] + Phosphoenolpyruvate [cytoplasm] → Galacto-N-biose phosphate [cytoplasm] + pyruvate [cytoplasm]
   Genes: 324831.13.peg.116 and 324831.13.peg.117 and 324831.13.peg.118 and 324831.13.peg.119

46. Galacto-N-biose hydrolase, cytoplasmic
   Galacto-N-biose phosphate + H2O → N-acetyl-D-galactosamine + 6-Phospho-D-galactose  (cytoplasm)
   Genes: 324831.13.peg.17

47. D-glucose transport via ABC system, EC 3.6.3.17
   ATP [cytoplasm] + D-glucose [extracellular] + H2O [cytoplasm] → ADP [cytoplasm] + D-glucose [cytoplasm] + H+ [cytoplasm] + phosphate [cytoplasm]
   Genes: 324831.17.peg.215

48. D-glucose transport via PEP:Pyr PTS
   D-glucose [extracellular] + Phosphoenolpyruvate [cytoplasm] → D-Glucose 6-phosphate [cytoplasm] + pyruvate [cytoplasm]
   Genes: (324831.17.peg.1354 and 324831.17.peg.1353) or (324831.17.peg.527 and 324831.17.peg.527)

49. L-glutamine transport via ABC system, EC 3.6.3.21
   ATP [cytoplasm] + L-glutamine [extracellular] + H2O [cytoplasm] → ADP [cytoplasm] + L-glutamine [cytoplasm] + H+ [cytoplasm] + phosphate [cytoplasm]
   Genes: 324831.17.peg.519 or 324831.17.peg.521

50. L-glutamate transport via proton symport, reversible
   L-glutamate(1-) [extracellular] + H+ [extracellular] ⇌ L-glutamate(1-) [cytoplasm] + H+ [cytoplasm]

51. Glycyl-L-asparagine transport via ABC system
   ATP [cytoplasm] + Glycyl-L-asparagine [extracellular] + H2O [cytoplasm] → ADP [cytoplasm] + Glycyl-L-asparagine [cytoplasm] + H+ [cytoplasm] + phosphate [cytoplasm]
   Genes: 324831.17.peg.764 or 324831.17.peg.768 or 324831.17.peg.1610 or 324831.17.peg.769 or 324831.17.peg.718 or 324831.17.peg.765 or 324831.17.peg.767

52. Glycyl-L-aspartate transport via ABC system
   ATP [cytoplasm] + Glycyl-L-aspartate [extracellular] + H2O [cytoplasm] → ADP [cytoplasm] + Glycyl-L-aspartate [cytoplasm] + H+ [cytoplasm] + phosphate [cytoplasm]
   Genes: 324831.17.peg.764 or 324831.17.peg.768 or 324831.17.peg.1610 or 324831.17.peg.769 or 324831.17.peg.718 or 324831.17.peg.765 or 324831.17.peg.767

53. Glycine betaine transport via ABC system
   ATP [cytoplasm] + glycine betaine [extracellular] + H2O [cytoplasm] → ADP [cytoplasm] + glycine betaine [cytoplasm] + H+ [cytoplasm] + phosphate [cytoplasm]
   Genes: 324831.17.peg.695 or 324831.17.peg.696

54. sn-Glycerol 3-phosphate transport via ABC system, EC 3.6.3.20
   ATP [cytoplasm] + Glycerol 3-phosphate [extracellular] + H2O [cytoplasm] → ADP [cytoplasm] + Glycerol 3-phosphate [cytoplasm] + H+ [cytoplasm] + phosphate [cytoplasm]
   Genes: 324831.17.peg.1583 or 324831.17.peg.1787 or 324831.17.peg.1581 or 324831.17.peg.1585

55. Gly-Cys ABC transporter
   ATP [cytoplasm] + Gly-Cys [extracellular] + H2O [cytoplasm] → ADP [cytoplasm] + Gly-Cys [cytoplasm] + H+ [cytoplasm] + phosphate [cytoplasm]
   Genes: 324831.17.peg.764 or 324831.17.peg.768 or 324831.17.peg.1610 or 324831.17.peg.769 or 324831.17.peg.718 or 324831.17.peg.765 or 324831.17.peg.767

56. Glycerol Transport via Channel
   Glycerol [cytoplasm] ⇌ Glycerol [extracellular]
   Genes: 324831.17.peg.468

57. Glycyl-L-glutamine transport via ABC system
   ATP [cytoplasm] + Glycyl-L-glutamine [extracellular] + H2O [cytoplasm] → ADP [cytoplasm] + Glycyl-L-glutamine [cytoplasm] + H+ [cytoplasm] + phosphate [cytoplasm]
   Genes: 324831.17.peg.764 or 324831.17.peg.768 or 324831.17.peg.1610 or 324831.17.peg.769 or 324831.17.peg.718 or 324831.17.peg.765 or 324831.17.peg.767

58. Glycyl-L-glutamate transport via ABC system
   ATP [cytoplasm] + Glycyl-L-glutamate [extracellular] + H2O [cytoplasm] → ADP [cytoplasm] + Glycyl-L-glutamate [cytoplasm] + H+ [cytoplasm] + phosphate [cytoplasm]
   Genes: 324831.17.peg.764 or 324831.17.peg.768 or 324831.17.peg.1610 or 324831.17.peg.769 or 324831.17.peg.718 or 324831.17.peg.765 or 324831.17.peg.767

59. Transport of Glycylleucine by the Apical Pept1 Amino Acid Transporters
   Glycylleucine [extracellular] + H+ [extracellular] → Glycylleucine [cytoplasm] + H+ [cytoplasm]
   Genes: 324831.17.peg.764 or 324831.17.peg.768 or 324831.17.peg.1610 or 324831.17.peg.769 or 324831.17.peg.718 or 324831.17.peg.765 or 324831.17.peg.767

60. Glycyl-L-methionine transport via ABC system
   ATP [cytoplasm] + Glycyl-L-methionine [extracellular] + H2O [cytoplasm] → ADP [cytoplasm] + Glycyl-L-methionine [cytoplasm] + H+ [cytoplasm] + phosphate [cytoplasm]
   Genes: 324831.17.peg.764 or 324831.17.peg.768 or 324831.17.peg.1610 or 324831.17.peg.769 or 324831.17.peg.718 or 324831.17.peg.765 or 324831.17.peg.767

61. Glycyl-L-phenylalanine transport via ABC system
   ATP [cytoplasm] + Glycylphenylalanine [extracellular] + H2O [cytoplasm] → ADP [cytoplasm] + Glycylphenylalanine [cytoplasm] + H+ [cytoplasm] + phosphate [cytoplasm]
   Genes: 324831.17.peg.764 or 324831.17.peg.768 or 324831.17.peg.1610 or 324831.17.peg.769 or 324831.17.peg.718 or 324831.17.peg.765 or 324831.17.peg.767

62. Glycyl-L-proline transport via ABC system
   ATP [cytoplasm] + Glycylproline [extracellular] + H2O [cytoplasm] → ADP [cytoplasm] + Glycylproline [cytoplasm] + H+ [cytoplasm] + phosphate [cytoplasm]
   Genes: 324831.17.peg.764 or 324831.17.peg.768 or 324831.17.peg.1610 or 324831.17.peg.769 or 324831.17.peg.718 or 324831.17.peg.765 or 324831.17.peg.767

63. Glycyl-L-tyrosine transport via ABC system
   ATP [cytoplasm] + Glycyl-L-tyrosine [extracellular] + H2O [cytoplasm] → ADP [cytoplasm] + Glycyl-L-tyrosine [cytoplasm] + H+ [cytoplasm] + phosphate [cytoplasm]
   Genes: 324831.17.peg.764 or 324831.17.peg.768 or 324831.17.peg.1610 or 324831.17.peg.769 or 324831.17.peg.718 or 324831.17.peg.765 or 324831.17.peg.767

64. Glycine Reversible Transport via Proton Symport
   Glycine [extracellular] + H+ [extracellular] ⇌ Glycine [cytoplasm] + H+ [cytoplasm]
   Genes: 324831.17.peg.102

65. Transport of Guanine
   Guanine [extracellular] ⇌ Guanine [cytoplasm]

66. H2O Transport via Diffusion
   H2O [extracellular] ⇌ H2O [cytoplasm]

67. hydrogen transport
   Hydrogen [cytoplasm] ⇌ Hydrogen [extracellular]

68. Mercury (Hg+2) ABC transporter
   ATP [cytoplasm] + H2O [cytoplasm] + Hg2+ [cytoplasm] → ADP [cytoplasm] + H+ [cytoplasm] + Hg2+ [extracellular] + phosphate [cytoplasm]
   Genes: 324831.17.peg.1817 or 324831.17.peg.1767

69. L-histidine reversible transport via proton symport
   H+ [extracellular] + L-histidine [extracellular] ⇌ H+ [cytoplasm] + L-histidine [cytoplasm]

70. Hypoxanthine Transport
   Hypoxanthine [extracellular] ⇌ Hypoxanthine [cytoplasm]
   Genes: 324831.17.peg.1806 or 324831.17.peg.1808 or 324831.17.peg.1810

71. L-isoleucine reversible transport via proton symport
   H+ [extracellular] + L-isoleucine [extracellular] ⇌ H+ [cytoplasm] + L-isoleucine [cytoplasm]
   Genes: 324831.17.peg.934 or 324831.17.peg.49

72. Inosine Transport in via Proton Symport, Reversible
   H+ [extracellular] + Inosine [extracellular] ⇌ H+ [cytoplasm] + Inosine [cytoplasm]

73. Lactose transport via PEP:Pyr PTS, EC 2.8.3.1
   Lactose [extracellular] + Phosphoenolpyruvate [cytoplasm] → Lactose 6-phosphate [cytoplasm] + pyruvate [cytoplasm]
   Genes: 324831.17.peg.490 or 324831.17.peg.336 or 324831.17.peg.490 or 324831.17.peg.336 or 324831.17.peg.335 or 324831.17.peg.489

74. L-leucine reversible transport via proton symport
   H+ [extracellular] + L-leucine [extracellular] ⇌ H+ [cytoplasm] + L-leucine [cytoplasm]
   Genes: 324831.17.peg.934 or 324831.17.peg.49

75. L-lysine reversible transport via proton symport
   H+ [extracellular] + L-lysinium(1+) [extracellular] ⇌ H+ [cytoplasm] + L-lysinium(1+) [cytoplasm]

76. L-Lactate Reversible Transport via Proton Symport
   H+ [extracellular] + (S)-lactate [extracellular] ⇌ H+ [cytoplasm] + (S)-lactate [cytoplasm]
   Genes: 324831.13.peg.1646

77. maltohexaose transport via ABC system
   ATP [cytoplasm] + H2O [cytoplasm] + Maltohexaose [extracellular] → ADP [cytoplasm] + H+ [cytoplasm] + Maltohexaose [cytoplasm] + phosphate [cytoplasm]
   Genes: 324831.17.peg.216 or 324831.17.peg.217 or 324831.17.peg.218

78. Maltotriose transport via ABC system, EC 3.6.3
   ATP [cytoplasm] + H2O [cytoplasm] + maltotriose [extracellular] → ADP [cytoplasm] + H+ [cytoplasm] + maltotriose [cytoplasm] + phosphate [cytoplasm]
   Genes: 324831.17.peg.217 and 324831.17.peg.216 and 324831.17.peg.218

79. maltose transport via ABC system, EC 3.6.3.19
   ATP [cytoplasm] + H2O [cytoplasm] + Maltose [extracellular] → ADP [cytoplasm] + H+ [cytoplasm] + Maltose [cytoplasm] + phosphate [cytoplasm]
   Genes: (324831.17.peg.217 and 324831.17.peg.216 and 324831.17.peg.218) or 324831.17.peg.215

80. maltose transport via PEP:Pyr PTS
   Maltose [extracellular] + Phosphoenolpyruvate [cytoplasm] → Maltose 6-phosphate [cytoplasm] + pyruvate [cytoplasm]
   Genes: 324831.17.peg.1354 and 324831.17.peg.1353 and 324831.17.peg.527 and 324831.17.peg.527

81. mannotriose transport via ABC transporter
   ATP [cytoplasm] + H2O [cytoplasm] + mannotriose (beta-1,4) [extracellular] → ADP [cytoplasm] + H+ [cytoplasm] + mannotriose (beta-1,4) [cytoplasm] + phosphate [cytoplasm]

82. mannose transport via ABC transporter
   ATP [cytoplasm] + H2O [cytoplasm] + D-Mannose [extracellular] → ADP [cytoplasm] + H+ [cytoplasm] + D-Mannose [cytoplasm] + phosphate [cytoplasm]

83. D-mannose transport via PEP:Pyr PTS
   D-Mannose [extracellular] + Phosphoenolpyruvate [cytoplasm] → D-Mannose 6-phosphate [cytoplasm] + pyruvate [cytoplasm]
   Genes: 324831.17.peg.1738 or 324831.17.peg.118 or 324831.17.peg.507 or (324831.17.peg.1354 and (324831.17.peg.1740 or 324831.17.peg.116) and 324831.17.peg.1353 and 324831.17.peg.1739 and (324831.17.peg.508 or 324831.17.peg.1740))

84. L-methionyl-L-alanine transport via ABC system
   ATP [cytoplasm] + H2O [cytoplasm] + L-methionyl-L-alanine [extracellular] → ADP [cytoplasm] + H+ [cytoplasm] + L-methionyl-L-alanine [cytoplasm] + phosphate [cytoplasm]
   Genes: 324831.17.peg.764 or 324831.17.peg.768 or 324831.17.peg.1610 or 324831.17.peg.769 or 324831.17.peg.718 or 324831.17.peg.765 or 324831.17.peg.767

85. D-methionine transport via ABC system
   ATP [cytoplasm] + H2O [cytoplasm] + D-Methionine [extracellular] → ADP [cytoplasm] + H+ [cytoplasm] + D-Methionine [cytoplasm] + phosphate [cytoplasm]
   Genes: 324831.17.peg.833 and 324831.17.peg.835

86. L-methionine S-oxide transport via ABC system
   ATP [cytoplasm] + H2O [cytoplasm] + L-Methionine Sulfoxide [extracellular] → ADP [cytoplasm] + H+ [cytoplasm] + L-Methionine Sulfoxide [cytoplasm] + phosphate [cytoplasm]
   Genes: 324831.17.peg.833 and 324831.17.peg.835

87. L-methionine-S-oxide reductase, reversible, EC 1.8.4.13, 1.8.4.14
   L-Methionine Sulfoxide + Reduced thioredoxin ⇌ H2O + L-methionine + Oxidized thioredoxin  (cytoplasm)
   Genes: 324831.17.peg.1119

88. L-methionine R-oxide transport via ABC system
   ATP [cytoplasm] + H2O [cytoplasm] + L-methionine-R-sulfoxide [extracellular] → ADP [cytoplasm] + H+ [cytoplasm] + L-methionine-R-sulfoxide [cytoplasm] + phosphate [cytoplasm]
   Genes: 324831.17.peg.833 and 324831.17.peg.835

89. L-methionine transport via ABC system
   ATP [cytoplasm] + H2O [cytoplasm] + L-methionine [extracellular] → ADP [cytoplasm] + H+ [cytoplasm] + L-methionine [cytoplasm] + phosphate [cytoplasm]
   Genes: 324831.17.peg.833 and 324831.17.peg.835

90. Menaquinone secretion (menaquinone 7)
   Menaquinone 7 [extracellular] → Menaquinone 7 [cytoplasm]

91. mannitol transport via PEP:Pyr PTS
   D-Mannitol [extracellular] + Phosphoenolpyruvate [cytoplasm] → D-Mannitol 1-phosphate [cytoplasm] + pyruvate [cytoplasm]
   Genes: 324831.17.peg.1354 and 324831.17.peg.1353

92. manganese transport in via proton symport
   H+ [extracellular] + Mn2+ [extracellular] → H+ [cytoplasm] + Mn2+ [cytoplasm]

93. Nicotinic acid transport by proton symport reversible
   H+ [cytoplasm] + Nicotinate [cytoplasm] ⇌ H+ [extracellular] + Nicotinate [extracellular]

94. Transport of Ammonium ion, EC 3.2.1.18
   Ammonium [extracellular] ⇌ Ammonium [cytoplasm]

95. O2 Transport (Diffusion)
   O2 [extracellular] ⇌ O2 [cytoplasm]

96. Octadecanoate transport via proton symport
   H+ [extracellular] + octadecanoate (n-C18:0) [extracellular] → H+ [cytoplasm] + octadecanoate (n-C18:0) [cytoplasm]

97. Fatty Acid Transport via Diffusion
   octadecanoate (n-C18:0) [extracellular] ⇌ octadecanoate (n-C18:0) [cytoplasm]

98. Fatty Acid Transport via Diffusion
   octadecenoate (n-C18:1) [extracellular] ⇌ octadecenoate (n-C18:1) [cytoplasm]

99. Lead (Pb+2) ABC transporter
   ATP [cytoplasm] + H2O [cytoplasm] + Lead [cytoplasm] → ADP [cytoplasm] + H+ [cytoplasm] + Lead [extracellular] + phosphate [cytoplasm]
   Genes: 324831.17.peg.1817 or 324831.17.peg.1767

100. L-phenylalanine reversible transport via proton symport
   H+ [extracellular] + L-phenylalanine [extracellular] ⇌ H+ [cytoplasm] + L-phenylalanine [cytoplasm]

101. phosphate transport via ABC system, EC 3.6.3.27
   ATP [cytoplasm] + H2O [cytoplasm] + phosphate [extracellular] → ADP [cytoplasm] + H+ [cytoplasm] + 2 phosphate [cytoplasm]
   Genes: (324831.17.peg.542 or 324831.17.peg.543) and 324831.17.peg.540 and 324831.17.peg.541 and 324831.17.peg.539

102. Pantothenate transport via ECF transporter
   ATP [cytoplasm] + H2O [cytoplasm] + (R)-Pantothenate [extracellular] → ADP [cytoplasm] + H+ [cytoplasm] + phosphate [cytoplasm] + (R)-Pantothenate [cytoplasm]

103. L-proline transport via ABC system
   ATP [cytoplasm] + H2O [cytoplasm] + L-proline [extracellular] → ADP [cytoplasm] + H+ [cytoplasm] + phosphate [cytoplasm] + L-proline [cytoplasm]
   Genes: 324831.17.peg.695 or 324831.17.peg.696

104. Putrescine-ABC transport, EC 3.6.3.31
   ATP [cytoplasm] + H2O [cytoplasm] + Putrescine [extracellular] → ADP [cytoplasm] + H+ [cytoplasm] + phosphate [cytoplasm] + Putrescine [cytoplasm]
   Genes: 324831.17.peg.1285 and 324831.17.peg.1283 and 324831.17.peg.1284 and 324831.17.peg.1282

105. Transport of Pyridoxal
   Pyridoxal [extracellular] ⇌ Pyridoxal [cytoplasm]

106. Ubiquinone-8 uptake via ABC transporter
   ATP [cytoplasm] + H2O [cytoplasm] + Ubiquinone-8 [extracellular] → ADP [cytoplasm] + H+ [cytoplasm] + phosphate [cytoplasm] + Ubiquinone-8 [cytoplasm]

107. riboflavin transport in via proton symport reversible
   H+ [extracellular] + Riboflavin [extracellular] ⇌ H+ [cytoplasm] + Riboflavin [cytoplasm]
   Genes: 324831.17.peg.879

108. salicin transport via PEP:Pyr PTS
   Phosphoenolpyruvate [cytoplasm] + Salicin [extracellular] → pyruvate [cytoplasm] + Salicin 6-phosphate [cytoplasm]
   Genes: 324831.17.peg.1354 and (324831.17.peg.1700 or 324831.17.peg.1613) and 324831.17.peg.1353 and (324831.17.peg.1700 or 324831.17.peg.1613) and (324831.17.peg.1700 or 324831.17.peg.1613)

109. D sorbitol transport via PEPPyr PTS
   Phosphoenolpyruvate [cytoplasm] + D-glucitol [extracellular] → pyruvate [cytoplasm] + D-Sorbitol 6-phosphate [cytoplasm]
   Genes: 324831.17.peg.1354 and 324831.17.peg.1353 and 324831.17.peg.1341

110. L-serine reversible transport via proton symport
   H+ [extracellular] + L-serine [extracellular] ⇌ H+ [cytoplasm] + L-serine [cytoplasm]
   Genes: 324831.17.peg.102

111. Siroheme transport via ABC system
   ATP [cytoplasm] + H2O [cytoplasm] + Siroheme [extracellular] → ADP [cytoplasm] + H+ [cytoplasm] + phosphate [cytoplasm] + Siroheme [cytoplasm]

112. sulfate transport in via proton symport
   H+ [extracellular] + sulfate [extracellular] ⇌ H+ [cytoplasm] + sulfate [cytoplasm]

113. spermidine transport via ABC system, EC 3.6.3.31
   ATP [cytoplasm] + H2O [cytoplasm] + Spermidine [extracellular] → ADP [cytoplasm] + H+ [cytoplasm] + phosphate [cytoplasm] + Spermidine [cytoplasm]
   Genes: 324831.17.peg.1285 and 324831.17.peg.1283 and 324831.17.peg.1284 and 324831.17.peg.1282

114. stachyose transport via ABC system (import)
   ATP [cytoplasm] + H2O [cytoplasm] + Stachyose [extracellular] → ADP [cytoplasm] + H+ [cytoplasm] + phosphate [cytoplasm] + Stachyose [cytoplasm]

115. succinate transport via proton symport
   H+ [extracellular] + Succinate [extracellular] ⇌ H+ [cytoplasm] + Succinate [cytoplasm]

116. sucrose transport via PEP:Pyr PTS, EC 2.7.1.69
   Phosphoenolpyruvate [cytoplasm] + Sucrose [extracellular] → pyruvate [cytoplasm] + Sucrose 6-phosphate [cytoplasm]
   Genes: 324831.17.peg.1354 and 324831.17.peg.1353 and (324831.17.peg.390 or 324831.17.peg.1723) and (324831.17.peg.390 or 324831.17.peg.1723)

117. thiamine transport via ABC system
   ATP [cytoplasm] + H2O [cytoplasm] + Thiamin [extracellular] → ADP [cytoplasm] + H+ [cytoplasm] + phosphate [cytoplasm] + Thiamin [cytoplasm]
   Genes: 324831.17.peg.69 and 324831.17.peg.70

118. L-threonine reversible transport via proton symport
   H+ [extracellular] + L-threonine [extracellular] ⇌ H+ [cytoplasm] + L-threonine [cytoplasm]

119. Thymidine transport reversible
   Thymidine [extracellular] ⇌ Thymidine [cytoplasm]

120. trehalose transport via PEP:Pyr PTS, EC 2.7.1.69
   Phosphoenolpyruvate [cytoplasm] + Trehalose [extracellular] → pyruvate [cytoplasm] + alpha,alpha-Trehalose 6-phosphate [cytoplasm]
   Genes: 324831.17.peg.1354 and 324831.17.peg.1353

121. L-tryptophan reversible transport via proton symport
   H+ [extracellular] + L-tryptophan [extracellular] ⇌ H+ [cytoplasm] + L-tryptophan [cytoplasm]

122. L-tyrosine reversible transport via proton symport
   H+ [extracellular] + L-tyrosine [extracellular] ⇌ H+ [cytoplasm] + L-tyrosine [cytoplasm]

123. uracil transport in via proton symport
   H+ [extracellular] + uracil [extracellular] → H+ [cytoplasm] + uracil [cytoplasm]
   Genes: 324831.17.peg.479

124. Urea Transport via Facilitate Diffusion
   Urea [extracellular] ⇌ Urea [cytoplasm]

125. L-valine reversible transport via proton symport
   H+ [extracellular] + L-valine [extracellular] ⇌ H+ [cytoplasm] + L-valine [cytoplasm]
   Genes: 324831.17.peg.934 or 324831.17.peg.49

126. xanthine transport in via proton symport
   H+ [extracellular] + Xanthine [extracellular] ⇌ H+ [cytoplasm] + Xanthine [cytoplasm]
   Genes: 324831.17.peg.225

127. Major Facilitator(MFS) TCDB:2.A.1.14.6
   Chloride [extracellular] ⇌ Chloride [cytoplasm]

128. Copper transport via ABC system, EC 3.6.3.4
   ATP [cytoplasm] + Cu2+ [extracellular] + H2O [cytoplasm] → ADP [cytoplasm] + Cu2+ [cytoplasm] + H+ [cytoplasm] + phosphate [cytoplasm]
   Genes: 324831.17.peg.1817 or 324831.17.peg.1767

129. Copper export via ATPase, EC 3.6.3, 3.6.3.4
   ATP [cytoplasm] + Cu2+ [cytoplasm] + H2O [cytoplasm] → ADP [cytoplasm] + Cu2+ [extracellular] + H+ [cytoplasm] + phosphate [cytoplasm]
   Genes: 324831.17.peg.1817 or 324831.17.peg.1767

130. magnesium transport via ABC system, EC 3.6.3.2
   ATP [cytoplasm] + H2O [cytoplasm] + magnesium [extracellular] → ADP [cytoplasm] + H+ [cytoplasm] + magnesium [cytoplasm] + phosphate [cytoplasm]

131. magnesium transport in/out via permease (no H+)
   magnesium [cytoplasm] ⇌ magnesium [extracellular]
   Genes: 324831.17.peg.11 or 324831.17.peg.10 or 324831.17.peg.30

132. D-ribose transport out via ABC system
   ATP [cytoplasm] + H2O [cytoplasm] + D-ribose [cytoplasm] → ADP [cytoplasm] + H+ [cytoplasm] + phosphate [cytoplasm] + D-ribose [extracellular]
   Genes: 324831.17.peg.1035

133. D-ribose transport via ABC system, EC 3.6.3.17
   ATP [cytoplasm] + H2O [cytoplasm] + D-ribose [extracellular] → ADP [cytoplasm] + H+ [cytoplasm] + phosphate [cytoplasm] + D-ribose [cytoplasm]
   Genes: 324831.17.peg.1034 or 324831.17.peg.1035